NAD(P)/NADPH interconversion in an organism or community that the file does not name
Subsystem of output_orthofinder_from_LF82 (PaulineGHG/aucomana), a genome-scale metabolic model of an organism or community that the file does not name. It holds 3 reactions and 17 genes.

1. inorganic polyphosphate/ATP-Nad kinase
   NAD+ + ATP → H+ + NADP+ + ADP  (cytosol)
   Genes: SF2674

2. NadH-quinone oxidoreductase
   5 H+ [cytosol] + a ubiquinone [cytosol] + NADH [cytosol] ⇌ 4 H+ [extracellular] + NAD+ [cytosol] + an ubiquinol [cytosol]
   Genes: (SF2355) or (SF2362) or (SF2359) or (SF2354) or (SF2364) or (SF2360) or (SF2356) or (SF2352) or (SF2361) or (SF2353) or (SF2358) or (SF2357) or (SF2363)

3. Soluble pyridine nucleotide transhydrogenase
   NAD+ + NADPH ⇌ NADP+ + NADH  (cytosol)
   Genes: (SF1623) or (SF1624) or (SF4044)